Biosynthesis of cofactors - Drosophila mojavensis
KEGG pathway dmo01240
Organism: Drosophila mojavensis (Eukaryotes > Animals > Insects > Diptera)
Derived from the reference map by orthology, which does not show that the pathway is active here.
Class: Pathway map

Ubiquinone biosynthesis, eukaryotes, 4-hydroxybenzoate + polyprenyl-PP => ubiquinone (module M00128, complete in this genome)
1) 4-Hydroxybenzoate + all-trans-Polyprenyl diphosphate => 4-Hydroxy-3-polyprenylbenzoate. all-trans-Polyprenyl diphosphate + 4-Hydroxybenzoate <=> 4-Hydroxy-3-polyprenylbenzoate + Diphosphate (R05000, EC 2.5.1.39). Catalysed by 4-hydroxybenzoate polyprenyltransferase: Dmoj_GI22751.
2) 4-Hydroxy-3-polyprenylbenzoate => 3,4-Dihydroxy-5-polyprenylbenzoate. 4-Hydroxy-3-polyprenylbenzoate + 2 Reduced [2Fe-2S] ferredoxin + Oxygen + 2 H+ <=> 3,4-Dihydroxy-5-polyprenylbenzoate + 2 Oxidized [2Fe-2S] ferredoxin + H2O (R08770, EC 1.14.15.45). Catalysed by 4-hydroxy-3-polyprenylbenzoate 5-hydroxylase / 2-methoxy-6-polyprenylphenol 4-hydroxylase: Dmoj_GI21908.
3) 3,4-Dihydroxy-5-polyprenylbenzoate => 3-Methoxy-4-hydroxy-5-polyprenylbenzoate. 3,4-Dihydroxy-5-polyprenylbenzoate + S-Adenosyl-L-methionine <=> 3-Methoxy-4-hydroxy-5-polyprenylbenzoate + S-Adenosyl-L-homocysteine (R08771, EC 2.1.1.114). Catalysed by polyprenyldihydroxybenzoate methyltransferase / 3-demethylubiquinol 3-O-methyltransferase: Dmoj_GI14517.
4) 3-Methoxy-4-hydroxy-5-polyprenylbenzoate => 2-Polyprenyl-6-methoxyphenol. 3-Methoxy-4-hydroxy-5-polyprenylbenzoate <=> 2-Polyprenyl-6-methoxyphenol + CO2 (R08772, EC 4.1.1.130). Catalysed by 4-hydroxy-3-methoxy-5-polyprenylbenzoate decarboxylase: Dmoj_GI12883.
5) 2-Polyprenyl-6-methoxyphenol => 2-Methoxy-6-all-trans-polyprenyl-1,4-benzoquinol. 2-Polyprenyl-6-methoxyphenol + 2 Reduced [2Fe-2S] ferredoxin + Oxygen + 2 H+ <=> 2-Methoxy-6-all-trans-polyprenyl-1,4-benzoquinol + 2 Oxidized [2Fe-2S] ferredoxin + H2O (R13426, EC 1.14.15.46). Catalysed by 4-hydroxy-3-polyprenylbenzoate 5-hydroxylase / 2-methoxy-6-polyprenylphenol 4-hydroxylase: Dmoj_GI21908.
6) 2-Methoxy-6-all-trans-polyprenyl-1,4-benzoquinol => 5-Methoxy-2-methyl-3-(all-trans-polyprenyl)benzene-1,4-diol. S-Adenosyl-L-methionine + 2-Methoxy-6-all-trans-polyprenyl-1,4-benzoquinol <=> S-Adenosyl-L-homocysteine + 5-Methoxy-2-methyl-3-(all-trans-polyprenyl)benzene-1,4-diol (R09737, EC 2.1.1.201). Catalysed by 2-methoxy-6-polyprenyl-1,4-benzoquinol methylase: Dmoj_GI16372.
7) 5-Methoxy-2-methyl-3-(all-trans-polyprenyl)benzene-1,4-diol => 2-Polyprenyl-3-methyl-6-methoxy-1,4-benzoquinone. Reaction R13456. No gene is listed for this step.
8) 2-Polyprenyl-3-methyl-6-methoxy-1,4-benzoquinone => 2-Polyprenyl-3-methyl-5-hydroxy-6-methoxy-1,4-benzoquinone. 2-Polyprenyl-3-methyl-6-methoxy-1,4-benzoquinone + NADH + Oxygen <=> 2-Polyprenyl-3-methyl-5-hydroxy-6-methoxy-1,4-benzoquinone + NAD+ + H2O (R13408, EC 1.14.13.253). Catalysed by 3-demethoxyubiquinone 3-hydroxylase (NADH): Dmoj_GI21648.
9) 2-Polyprenyl-3-methyl-5-hydroxy-6-methoxy-1,4-benzoquinone => Ubiquinone. 2-Polyprenyl-3-methyl-5-hydroxy-6-methoxy-1,4-benzoquinone + S-Adenosyl-L-methionine <=> Ubiquinone + S-Adenosyl-L-homocysteine (R08781, EC 2.1.1.64). Catalysed by polyprenyldihydroxybenzoate methyltransferase / 3-demethylubiquinol 3-O-methyltransferase: Dmoj_GI14517.

Heme biosynthesis, animals and fungi, glycine => heme (module M00868, complete in this genome)
1) Glycine => 5-Aminolevulinate. Succinyl-CoA + Glycine <=> 5-Aminolevulinate + CoA + CO2 (R00830, EC 2.3.1.37). Catalysed by 5-aminolevulinate synthase: Dmoj_GI20706.
2) 5-Aminolevulinate => Porphobilinogen. 2 5-Aminolevulinate <=> Porphobilinogen + 2 H2O (R00036, EC 4.2.1.24). Catalysed by porphobilinogen synthase: Dmoj_GI12339.
3) Porphobilinogen => Hydroxymethylbilane. 4 Porphobilinogen + H2O <=> Hydroxymethylbilane + 4 Ammonia (R00084, EC 2.5.1.61). Catalysed by hydroxymethylbilane synthase: Dmoj_GI11928.
4) Hydroxymethylbilane => Uroporphyrinogen III. Hydroxymethylbilane <=> Uroporphyrinogen III + H2O (R03165, EC 4.2.1.75). Catalysed by uroporphyrinogen-III synthase: Dmoj_GI15566.
5) Uroporphyrinogen III => Coproporphyrinogen III. Reaction R03197. No gene is listed for this step.
6) Coproporphyrinogen III => Protoporphyrinogen IX. Coproporphyrinogen III + Oxygen <=> Protoporphyrinogen IX + 2 CO2 + 2 H2O (R03220, EC 1.3.3.3). Catalysed by coproporphyrinogen III oxidase: Dmoj_GI17730.
7) Protoporphyrinogen IX => Protoporphyrin. Protoporphyrinogen IX + 3 Oxygen <=> Protoporphyrin + 3 Hydrogen peroxide (R03222, EC 1.3.3.4). Catalysed by protoporphyrinogen/coproporphyrinogen III oxidase: Dmoj_GI23588.
8) Protoporphyrin => Heme. Protoporphyrin + Fe2+ <=> Heme + 2 H+ (R00310, EC 4.98.1.1). Catalysed by protoporphyrin/coproporphyrin ferrochelatase: Dmoj_GI22800.

Adenine ribonucleotide biosynthesis, IMP => ADP,ATP (module M00049, complete in this genome)
1) IMP => N6-(1,2-Dicarboxyethyl)-AMP. GTP + IMP + L-Aspartate <=> GDP + Orthophosphate + N6-(1,2-Dicarboxyethyl)-AMP (R01135, EC 6.3.4.4). Catalysed by adenylosuccinate synthase: Dmoj_GI22153.
2) N6-(1,2-Dicarboxyethyl)-AMP => AMP. N6-(1,2-Dicarboxyethyl)-AMP <=> Fumarate + AMP (R01083, EC 4.3.2.2). Catalysed by adenylosuccinate lyase: Dmoj_GI13754.
3) AMP => ADP. ATP + AMP <=> 2 ADP (R00127, EC 2.7.4.3). Catalysed by adenylate kinase: Dmoj_GI20701, Dmoj_GI25785; adenylate kinase: Dmoj_GI20430. Alternatively: Nucleoside triphosphate + AMP <=> NDP + ADP (R00333, EC 2.7.4.10). Catalysed by nucleoside-triphosphate--adenylate kinase: Dmoj_GI12486.
4) ADP => ATP. ATP + NDP <=> ADP + Nucleoside triphosphate (R00331, EC 2.7.4.6). Catalysed by nucleoside-diphosphate kinase: Dmoj_GI10624, Dmoj_GI14139, Dmoj_GI22610, Dmoj_GI24450.

Coenzyme A biosynthesis, pantothenate => CoA (module M00120, complete in this genome)
1) Pantothenate => D-4'-Phosphopantothenate. ATP + Pantothenate <=> ADP + D-4'-Phosphopantothenate (R03018, EC 2.7.1.33). Catalysed by type II pantothenate kinase: Dmoj_GI16988.
2) D-4'-Phosphopantothenate => (R)-4'-Phosphopantothenoyl-L-cysteine. ATP + D-4'-Phosphopantothenate + L-Cysteine <=> AMP + Diphosphate + (R)-4'-Phosphopantothenoyl-L-cysteine (R04230, EC 6.3.2.51). Catalysed by phosphopantothenate---cysteine ligase (ATP): Dmoj_GI24057.
3) (R)-4'-Phosphopantothenoyl-L-cysteine => Pantetheine 4'-phosphate. (R)-4'-Phosphopantothenoyl-L-cysteine <=> Pantetheine 4'-phosphate + CO2 (R03269, EC 4.1.1.36). Catalysed by phosphopantothenoylcysteine decarboxylase: Dmoj_GI18958.
4) Pantetheine 4'-phosphate => Dephospho-CoA. ATP + Pantetheine 4'-phosphate <=> Diphosphate + Dephospho-CoA (R03035, EC 2.7.7.3). Catalysed by phosphopantetheine adenylyltransferase / dephospho-CoA kinase: Dmoj_GI16599.
5) Dephospho-CoA => CoA. ATP + Dephospho-CoA <=> ADP + CoA (R00130, EC 2.7.1.24). Catalysed by phosphopantetheine adenylyltransferase / dephospho-CoA kinase: Dmoj_GI16599.

Lipoic acid biosynthesis, eukaryotes, octanoyl-ACP => dihydrolipoyl-H (module M00882, complete in this genome)
1) Octanoyl-[acp] => [Glycine cleavage system H]-N6-octanoyl-L-lysine. Octanoyl-[acp] + Glycine cleavage system H <=> [Glycine cleavage system H]-N6-octanoyl-L-lysine + Acyl-carrier protein (R12428, EC 2.3.1.181). Catalysed by lipoyl(octanoyl) transferase 2: Dmoj_GI22071.
2) [Glycine cleavage system H]-N6-octanoyl-L-lysine => Dihydrolipoylprotein. [Glycine cleavage system H]-N6-octanoyl-L-lysine + [Fe-S] cluster scaffold protein carrying a [4Fe-4S]2+ cluster + 2 S-Adenosyl-L-methionine + 2 Reduced [2Fe-2S] ferredoxin + 8 H+ <=> Dihydrolipoylprotein + [Fe-S] cluster scaffold protein + 2 Hydrogen sulfide + 4 Fe2+ + 2 L-Methionine + 2 5'-Deoxyadenosine + 2 Oxidized [2Fe-2S] ferredoxin (R12424, EC 2.8.1.8). Catalysed by lipoyl synthase: Dmoj_GI13471.

De novo pyrimidine biosynthesis, glutamine (+ PRPP) => UMP (module M00051, partly present)
1) L-Glutamine => Carbamoyl phosphate. 2 ATP + L-Glutamine + HCO3- + H2O <=> 2 ADP + Orthophosphate + L-Glutamate + Carbamoyl phosphate (R00575, EC 6.3.5.5). Catalysed by carbamoyl-phosphate synthase / aspartate carbamoyltransferase / dihydroorotase: Dmoj_GI15230.
2) Carbamoyl phosphate => N-Carbamoyl-L-aspartate. Carbamoyl phosphate + L-Aspartate <=> Orthophosphate + N-Carbamoyl-L-aspartate (R01397, EC 2.1.3.2). Catalysed by carbamoyl-phosphate synthase / aspartate carbamoyltransferase / dihydroorotase: Dmoj_GI15230.
3) N-Carbamoyl-L-aspartate => (S)-Dihydroorotate. (S)-Dihydroorotate + H2O <=> N-Carbamoyl-L-aspartate (R01993, EC 3.5.2.3). Catalysed by carbamoyl-phosphate synthase / aspartate carbamoyltransferase / dihydroorotase: Dmoj_GI15230.
4) (S)-Dihydroorotate => Orotate. (S)-Dihydroorotate + Quinone <=> Orotate + Hydroquinone (R01868, EC 1.3.5.2). Catalysed by dihydroorotate dehydrogenase: Dmoj_GI10232, Dmoj_GI15959.
5) Orotate + 5-Phospho-alpha-D-ribose 1-diphosphate => Orotidine 5'-phosphate. Orotidine 5'-phosphate + Diphosphate <=> Orotate + 5-Phospho-alpha-D-ribose 1-diphosphate (R01870, EC 2.4.2.10). Catalysed by uridine monophosphate synthetase: Dmoj_GI10304.
6) Orotidine 5'-phosphate => UMP. Orotidine 5'-phosphate <=> UMP + CO2 (R00965, EC 4.1.1.23). Catalysed by uridine monophosphate synthetase: Dmoj_GI10304.

Ascorbate biosynthesis, animals, glucose-1P => ascorbate (module M00129, partly present)
1) D-Glucose 1-phosphate => UDP-glucose. UTP + D-Glucose 1-phosphate <=> Diphosphate + UDP-glucose (R00289, EC 2.7.7.9). Catalysed by UTP--glucose-1-phosphate uridylyltransferase: Dmoj_GI13203.
2) UDP-glucose => UDP-glucuronate. UDP-glucose + H2O + 2 NAD+ <=> UDP-glucuronate + 2 NADH + 2 H+ (R00286, EC 1.1.1.22). Catalysed by UDPglucose 6-dehydrogenase: Dmoj_GI12367.
3) UDP-glucuronate => beta-D-Glucuronoside. UDP-glucuronate + ROH <=> UDP + beta-D-Glucuronoside (R01383, EC 2.4.1.17). Catalysed by glucuronosyltransferase: Dmoj_GI10122, Dmoj_GI10820, Dmoj_GI11420, Dmoj_GI11811, Dmoj_GI14134, Dmoj_GI14390, Dmoj_GI17058, Dmoj_GI17059, Dmoj_GI17523, Dmoj_GI18315, Dmoj_GI19212, Dmoj_GI19213, Dmoj_GI19214, Dmoj_GI20004, Dmoj_GI20943, Dmoj_GI20954, Dmoj_GI22027, Dmoj_GI22626, Dmoj_GI22627, Dmoj_GI22630, Dmoj_GI23855.
4) beta-D-Glucuronoside => D-Glucuronate. H2O + beta-D-Glucuronoside <=> D-Glucuronate + Alcohol (R01478, EC 3.2.1.31). Catalysed by beta-glucuronidase: Dmoj_GI20626, Dmoj_GI20627.
5) D-Glucuronate => L-Gulonate. L-Gulonate + NADP+ <=> D-Glucuronate + NADPH + H+ (R01481, EC 1.1.1.2). Catalysed by alcohol dehydrogenase (NADP+): Dmoj_GI23155.
6) L-Gulonate => L-Gulono-1,4-lactone. Reaction R02933. No gene is listed for this step.
7) L-Gulono-1,4-lactone => Ascorbate. Reaction R03184 then R00647 or R10053. No gene is listed for this step.

Heme biosynthesis, bacteria, glutamyl-tRNA => coproporphyrin III => heme (module M00926, partly present)
1) L-Glutamyl-tRNA(Glu) => (S)-4-Amino-5-oxopentanoate. Reaction R04109. No gene is listed for this step.
2) (S)-4-Amino-5-oxopentanoate => 5-Aminolevulinate. Reaction R02272. No gene is listed for this step.
3) 5-Aminolevulinate => Porphobilinogen. Reaction R00036 (Dmoj_GI12339), as in step 2 of module M00868.
4) Porphobilinogen => Hydroxymethylbilane. Reaction R00084 (Dmoj_GI11928), as in step 3 of module M00868.
5) Hydroxymethylbilane => Uroporphyrinogen III. Reaction R03165 (Dmoj_GI15566), as in step 4 of module M00868.
6) Uroporphyrinogen III => Coproporphyrinogen III. Reaction R03197. No gene is listed for this step.
7) Coproporphyrinogen III => Coproporphyrin III. Coproporphyrinogen III + 3 Oxygen <=> Coproporphyrin III + 3 Hydrogen peroxide (R04178, EC 1.3.3.15). Catalysed by protoporphyrinogen/coproporphyrinogen III oxidase: Dmoj_GI23588.
8) Coproporphyrin III => Fe-coproporphyrin III. Fe-coproporphyrin III + 2 H+ <=> Coproporphyrin III + Fe2+ (R11329, EC 4.99.1.9). Catalysed by protoporphyrin/coproporphyrin ferrochelatase: Dmoj_GI22800.
9) Fe-coproporphyrin III => Heme. Reaction R11522. No gene is listed for this step.

NAD biosynthesis, tryptophan => quinolinate => NAD (module M00912, partly present)
1) L-Tryptophan => L-Formylkynurenine. L-Tryptophan + Oxygen <=> L-Formylkynurenine (R00678, EC 1.13.11.11). Catalysed by tryptophan 2,3-dioxygenase: Dmoj_GI16256.
2) L-Formylkynurenine => L-Kynurenine. L-Formylkynurenine + H2O <=> Formate + L-Kynurenine (R01959, EC 3.5.1.9). Catalysed by arylformamidase: Dmoj_GI17287.
3) L-Kynurenine => 3-Hydroxy-L-kynurenine. L-Kynurenine + Oxygen + NADPH + H+ <=> 3-Hydroxy-L-kynurenine + NADP+ + H2O (R01960, EC 1.14.13.9). Catalysed by kynurenine 3-monooxygenase: Dmoj_GI19555.
4) 3-Hydroxy-L-kynurenine => 3-Hydroxyanthranilate. Reaction R02668. No gene is listed for this step.
5) 3-Hydroxyanthranilate => 2-Amino-3-carboxymuconate semialdehyde. Reaction R02665. No gene is listed for this step.
6) 2-Amino-3-carboxymuconate semialdehyde => Quinolinate. Quinolinate + H2O <=> 2-Amino-3-carboxymuconate semialdehyde (R04293). Non-enzymatic.
7) Quinolinate => Nicotinate D-ribonucleotide. Reaction R03348. No gene is listed for this step.
8) Nicotinate D-ribonucleotide => Deamino-NAD+. ATP + Nicotinate D-ribonucleotide <=> Diphosphate + Deamino-NAD+ (R03005, EC 2.7.7.1, 2.7.7.18). Catalysed by nicotinamide mononucleotide adenylyltransferase: Dmoj_GI22219.
9) Deamino-NAD+ => NAD+. ATP + Deamino-NAD+ + L-Glutamine + H2O <=> AMP + Diphosphate + NAD+ + L-Glutamate (R00257, EC 6.3.5.1). Catalysed by NAD+ synthase (glutamine-hydrolysing): Dmoj_GI14143.

Pyrimidine ribonucleotide biosynthesis, UMP => UDP/UTP,CDP/CTP (module M00052, partly present)
1) UMP <=> UDP. ATP + UMP <=> ADP + UDP (R00158, EC 2.7.4.14). Catalysed by UMP-CMP kinase: Dmoj_GI22905.
2) UDP <=> UTP. ATP + UDP <=> ADP + UTP (R00156, EC 2.7.4.6). Catalysed by nucleoside-diphosphate kinase: Dmoj_GI10624, Dmoj_GI14139, Dmoj_GI22610, Dmoj_GI24450.
3) UTP => CTP. Reaction R00571 or R00573. No gene is listed for this step.
4) CTP <=> CDP. ATP + CDP <=> ADP + CTP (R00570, EC 2.7.4.6). Catalysed by nucleoside-diphosphate kinase: Dmoj_GI10624, Dmoj_GI14139, Dmoj_GI22610, Dmoj_GI24450.

Molybdenum cofactor biosynthesis, GTP => molybdenum cofactor (module M00880, partly present)
1) GTP => (8S)-3',8-Cyclo-7,8-dihydroguanosine 5'-triphosphate. Reaction R09394. No gene is listed for this step.
2) (8S)-3',8-Cyclo-7,8-dihydroguanosine 5'-triphosphate => Precursor Z. Reaction R11372. No gene is listed for this step.
3) Precursor Z => Molybdopterin. Precursor Z + 2 Thiocarboxy-[sulfur-carrier protein] <=> Molybdopterin + 2 Sulfur-carrier protein (R09395, EC 2.8.1.12). Catalysed by molybdopterin synthase catalytic subunit: Dmoj_GI23778.
4) Molybdopterin => Adenylated molybdopterin. ATP + Molybdopterin <=> Diphosphate + Adenylated molybdopterin (R09726, EC 2.7.7.75). Catalysed by gephyrin: Dmoj_GI21428.
5) Adenylated molybdopterin => Molybdoenzyme molybdenum cofactor. Adenylated molybdopterin + Molybdate <=> Molybdoenzyme molybdenum cofactor + AMP + H2O (R09735, EC 2.10.1.1). Catalysed by gephyrin: Dmoj_GI21428.

Further reactions
- L-Glutamate => L-Glutamyl-tRNA(Glu). tRNA(Glu) + L-Glutamate + ATP <=> L-Glutamyl-tRNA(Glu) + Diphosphate + AMP (R05578, EC 6.1.1.17). Catalysed by glutamyl-tRNA synthetase: Dmoj_GI16866; bifunctional glutamyl/prolyl-tRNA synthetase: Dmoj_GI23457.
- Malonyl-[acp] methyl ester => 3-Ketoglutaryl-[acp] methyl ester. Malonyl-[acp] methyl ester + Malonyl-[acyl-carrier protein] <=> 3-Ketoglutaryl-[acp] methyl ester + CO2 + Acyl-carrier protein (R10115, EC 2.3.1.179). Catalysed by 3-oxoacyl-[acyl-carrier-protein] synthase II: Dmoj_GI23365.
- Glutaryl-[acp] methyl ester => 3-Ketopimeloyl-[acp] methyl ester. Glutaryl-[acp] methyl ester + Malonyl-[acyl-carrier protein] <=> 3-Ketopimeloyl-[acp] methyl ester + CO2 + Acyl-carrier protein (R10119, EC 2.3.1.179). Catalysed by 3-oxoacyl-[acyl-carrier-protein] synthase II: Dmoj_GI23365.
- Riboflavin => FMN. ATP + Riboflavin <=> ADP + FMN (R00549, EC 2.7.1.26). Catalysed by riboflavin kinase: Dmoj_GI22835.
- FMN => FAD. ATP + FMN <=> Diphosphate + FAD (R00161, EC 2.7.7.2). Catalysed by FAD synthetase: Dmoj_GI16275.
- D-Mannose 6-phosphate <=> D-Mannose 1-phosphate (R01818, EC 5.4.2.8). Catalysed by phosphomannomutase: Dmoj_GI12260.
- D-Mannose 1-phosphate => GDP-mannose. GTP + D-Mannose 1-phosphate <=> Diphosphate + GDP-mannose (R00885, EC 2.7.7.13). Catalysed by mannose-1-phosphate guanylyltransferase: Dmoj_GI10243, Dmoj_GI18453.
- Dihydropteroate => Dihydrofolate. ATP + Dihydropteroate + L-Glutamate <=> ADP + Orthophosphate + Dihydrofolate (R02237, EC 6.3.2.17). Catalysed by folylpolyglutamate synthase: Dmoj_GI15256.
- Dihydrofolate <=> Tetrahydrofolate. Tetrahydrofolate + NAD+ <=> Dihydrofolate + NADH + H+ (R00936, EC 1.5.1.3). Catalysed by dihydrofolate reductase: Dmoj_GI23507.
- Dihydrofolate <=> Tetrahydrofolate. Tetrahydrofolate + NADP+ <=> Dihydrofolate + NADPH + H+ (R00939, EC 1.5.1.3). Catalysed by dihydrofolate reductase: Dmoj_GI23507.
- 2-Oxo-3-hydroxy-4-phosphobutanoate <=> O-Phospho-4-hydroxy-L-threonine. O-Phospho-4-hydroxy-L-threonine + 2-Oxoglutarate <=> 2-Oxo-3-hydroxy-4-phosphobutanoate + L-Glutamate (R05085, EC 2.6.1.52). Catalysed by phosphoserine aminotransferase: Dmoj_GI10400.
- Pyridoxine phosphate => Pyridoxal phosphate. Pyridoxine phosphate + Oxygen <=> Hydrogen peroxide + Pyridoxal phosphate (R00278, EC 1.4.3.5). Catalysed by pyridoxamine 5'-phosphate oxidase: Dmoj_GI24131, Dmoj_GI24132.
- Thiamin monophosphate => Thiamine. Thiamin monophosphate + H2O <=> Thiamine + Orthophosphate (R02135, EC 3.1.3.1). Catalysed by alkaline phosphatase: Dmoj_GI12135, Dmoj_GI12980, Dmoj_GI13179, Dmoj_GI14975, Dmoj_GI19038, Dmoj_GI19888, Dmoj_GI19926, Dmoj_GI21523, Dmoj_GI22009, Dmoj_GI24012.
- L-Valine <=> 3-Methyl-2-oxobutanoic acid. L-Valine + 2-Oxoglutarate <=> 3-Methyl-2-oxobutanoic acid + L-Glutamate (R01214, EC 2.6.1.42). Catalysed by branched-chain amino acid aminotransferase: Dmoj_GI15251.
- 3-Aminopropanal => beta-Alanine. 3-Aminopropanal + NAD+ + H2O <=> beta-Alanine + NADH + H+ (R00904, EC 1.2.1.3). Catalysed by aldehyde dehydrogenase (NAD+): Dmoj_GI17663, Dmoj_GI18106, Dmoj_GI18107, Dmoj_GI23295.
- [Lipoyl-carrier protein E2]-N6-octanoyl-L-lysine => Enzyme N6-(dihydrolipoyl)lysine. [Lipoyl-carrier protein E2]-N6-octanoyl-L-lysine + [Fe-S] cluster scaffold protein carrying a [4Fe-4S]2+ cluster + 2 S-Adenosyl-L-methionine + 2 Reduced [2Fe-2S] ferredoxin + 8 H+ <=> Enzyme N6-(dihydrolipoyl)lysine + [Fe-S] cluster scaffold protein + 2 Hydrogen sulfide + 4 Fe2+ + 2 L-Methionine + 2 5'-Deoxyadenosine + 2 Oxidized [2Fe-2S] ferredoxin (R12423, EC 2.8.1.8). Catalysed by lipoyl synthase: Dmoj_GI13471.
- L-Glutamate => gamma-L-Glutamyl-L-cysteine. ATP + L-Glutamate + L-Cysteine <=> ADP + Orthophosphate + gamma-L-Glutamyl-L-cysteine (R00894, EC 6.3.2.2). Catalysed by glutamate---cysteine ligase regulatory subunit: Dmoj_GI21925.
- 7,8-Dihydroneopterin 3'-triphosphate => 7,8-Dihydroneopterin. 7,8-Dihydroneopterin 3'-triphosphate + 3 H2O <=> 7,8-Dihydroneopterin + 3 Orthophosphate (R04620, EC 3.1.3.1). Catalysed by alkaline phosphatase: Dmoj_GI12135, Dmoj_GI12980, Dmoj_GI13179, Dmoj_GI14975, Dmoj_GI19038, Dmoj_GI19888, Dmoj_GI19926, Dmoj_GI21523, Dmoj_GI22009, Dmoj_GI24012.
- Phylloquinol => Vitamin K1 epoxide. Gla protein + Vitamin K1 epoxide + H2O <=> Gla protein precursor + Phylloquinol + CO2 + Oxygen (R05144, EC 4.1.1.90). Catalysed by vitamin K-dependent gamma-carboxylase: Dmoj_GI12843.
- Vitamin K1 epoxide => Phylloquinone. Phylloquinone + Oxidized dithiothreitol + H2O <=> Vitamin K1 epoxide + Dithiothreitol (R03511, EC 1.17.4.4). Catalysed by vitamin-K-epoxide reductase (warfarin-sensitive): Dmoj_GI21152.
- Heme O => Heme A. Heme O + H2O + 2 Acceptor <=> Heme A + 2 Reduced acceptor (R07412, EC 1.17.99.9). Catalysed by heme a synthase: Dmoj_GI20711.
- 7,8-Dihydroneopterin 3'-triphosphate => 6-Pyruvoyltetrahydropterin. 7,8-Dihydroneopterin 3'-triphosphate <=> 6-Pyruvoyltetrahydropterin + Triphosphate (R04286, EC 4.2.3.12). Catalysed by 6-pyruvoyltetrahydropterin/6-carboxytetrahydropterin synthase: Dmoj_GI12528.
- 6-Pyruvoyltetrahydropterin => Tetrahydrobiopterin. Tetrahydrobiopterin + 2 NADP+ <=> 6-Pyruvoyltetrahydropterin + 2 NADPH + 2 H+ (R08208, EC 1.1.1.153). Catalysed by sepiapterin reductase: Dmoj_GI14857, Dmoj_GI14858.
- Menaquinol => 2,3-Epoxymenaquinone. 2,3-Epoxymenaquinone + Gla protein + H2O <=> Menaquinol + Gla protein precursor + CO2 + Oxygen (R09991, EC 4.1.1.90). Catalysed by vitamin K-dependent gamma-carboxylase: Dmoj_GI12843.
- 2,3-Epoxymenaquinone => Menaquinone. 2,3-Epoxymenaquinone + Dithiothreitol <=> Menaquinone + Oxidized dithiothreitol + H2O (R09992, EC 1.17.4.4). Catalysed by vitamin-K-epoxide reductase (warfarin-sensitive): Dmoj_GI21152.
- NAD+ => NADP+. ATP + NAD+ <=> ADP + NADP+ (R00104, EC 2.7.1.23). Catalysed by NAD+ kinase: Dmoj_GI19454, Dmoj_GI21327, Dmoj_GI21329.
- Dihydrofolate <=> Folate. Dihydrofolate + NAD+ <=> Folate + NADH + H+ (R02235, EC 1.5.1.3). Catalysed by dihydrofolate reductase: Dmoj_GI23507.
- Folate => Tetrahydrofolate. Tetrahydrofolate + 2 NAD+ <=> Folate + 2 NADH + 2 H+ (R00937, EC 1.5.1.3). Catalysed by dihydrofolate reductase: Dmoj_GI23507.
- Tetrahydrofolate <=> THF-L-glutamate. ATP + Tetrahydrofolate + L-Glutamate <=> ADP + Orthophosphate + THF-L-glutamate (R00942, EC 6.3.2.17). Catalysed by folylpolyglutamate synthase: Dmoj_GI15256.
- Folate => Tetrahydrofolate. Tetrahydrofolate + 2 NADP+ <=> Folate + 2 NADPH + 2 H+ (R00940, EC 1.5.1.3). Catalysed by dihydrofolate reductase: Dmoj_GI23507.
- Dihydrofolate <=> Folate. Dihydrofolate + NADP+ <=> Folate + NADPH + H+ (R02236, EC 1.5.1.3). Catalysed by dihydrofolate reductase: Dmoj_GI23507.
- Enzyme N6-(dihydrolipoyl)lysine <=> Enzyme N6-(lipoyl)lysine. Enzyme N6-(dihydrolipoyl)lysine + NAD+ <=> Enzyme N6-(lipoyl)lysine + NADH + H+ (R07618, EC 1.8.1.4). Catalysed by dihydrolipoyl dehydrogenase: Dmoj_GI11696.
- Pyridoxal <=> Pyridoxal phosphate. Pyridoxal phosphate + H2O <=> Pyridoxal + Orthophosphate (R00173, EC 3.1.3.74). Catalysed by pyridoxal phosphate phosphatase PHOSPHO2: Dmoj_GI21530, Dmoj_GI21532.
- Pyridoxal <=> Pyridoxal phosphate. ATP + Pyridoxal <=> ADP + Pyridoxal phosphate (R00174, EC 2.7.1.35). Catalysed by pyridoxine kinase: Dmoj_GI13906.
- L-Methionine => S-Adenosyl-L-methionine. Orthophosphate + Diphosphate + S-Adenosyl-L-methionine <=> ATP + L-Methionine + H2O (R00177, EC 2.5.1.6). Catalysed by S-adenosylmethionine synthetase: Dmoj_GI16450.
- Nicotinate => Nicotinate D-ribonucleotide. Nicotinate D-ribonucleotide + Diphosphate + ADP + Orthophosphate <=> Nicotinate + 5-Phospho-alpha-D-ribose 1-diphosphate + ATP + H2O + H+ (R01724, EC 6.3.4.21). Catalysed by nicotinate phosphoribosyltransferase: Dmoj_GI15168.
- Pyridoxine <=> Pyridoxine phosphate. ATP + Pyridoxine <=> ADP + Pyridoxine phosphate (R01909, EC 2.7.1.35). Catalysed by pyridoxine kinase: Dmoj_GI13906.
- Pyridoxine <=> Pyridoxine phosphate. Pyridoxine + Orthophosphate <=> Pyridoxine phosphate + H2O (R01911, EC 3.1.3.74). Catalysed by pyridoxal phosphate phosphatase PHOSPHO2: Dmoj_GI21530, Dmoj_GI21532.
- Retinol <=> Retinal. Retinol + NAD+ <=> Retinal + NADH + H+ (R02124, EC 1.1.1.105). Catalysed by all-trans-retinol dehydrogenase (NAD+): Dmoj_GI11003, Dmoj_GI14832, Dmoj_GI16082, Dmoj_GI17845.
- 3-(4-Hydroxyphenyl)pyruvate => Homogentisate. 3-(4-Hydroxyphenyl)pyruvate + Oxygen <=> Homogentisate + CO2 (R02521, EC 1.13.11.27). Catalysed by 4-hydroxyphenylpyruvate dioxygenase: Dmoj_GI11911.
- L-Cysteine => [Enzyme]-S-sulfanylcysteine. [Enzyme]-cysteine + L-Cysteine <=> [Enzyme]-S-sulfanylcysteine + L-Alanine (R07460, EC 2.8.1.7). Catalysed by cysteine desulfurase: Dmoj_GI14175.
- Retinol <=> Retinal. Retinol + NADP+ <=> Retinal + NADPH + H+ (R08379, EC 1.1.1.300). Catalysed by retinol dehydrogenase 13: Dmoj_GI24267, Dmoj_GI26682.
- 7,8-Dihydrobiopterin => Tetrahydrobiopterin. Tetrahydrobiopterin + NADP+ <=> 7,8-Dihydrobiopterin + NADPH + H+ (R11765, EC 1.5.1.3). Catalysed by dihydrofolate reductase: Dmoj_GI23507.
- THF-polyglutamate <=> THF-polyglutamate. ATP + THF-polyglutamate(n) + L-Glutamate <=> ADP + Orthophosphate + THF-polyglutamate(n+1) (R04241, EC 6.3.2.17). Catalysed by folylpolyglutamate synthase: Dmoj_GI15256.
- THF-polyglutamate => Tetrahydrofolate. THF-polyglutamate + (n-1) H2O <=> Tetrahydrofolate + (n-1) L-Glutamate (R04242, EC 3.4.19.9). Catalysed by gamma-glutamyl hydrolase: Dmoj_GI12643, Dmoj_GI12644.

Modules complete in this genome
- Ubiquinone biosynthesis, eukaryotes, 4-hydroxybenzoate + polyprenyl-PP => ubiquinone (M00128)
- Adenine ribonucleotide biosynthesis, IMP => ADP,ATP (M00049)
- Coenzyme A biosynthesis, pantothenate => CoA (M00120)
- Heme biosynthesis, animals and fungi, glycine => heme (M00868)
- Tetrahydrobiopterin biosynthesis, GTP => BH4 (M00842)
- Lipoic acid biosynthesis, eukaryotes, octanoyl-ACP => dihydrolipoyl-H (M00882)
- Lipoic acid biosynthesis, animals and bacteria, octanoyl-ACP => dihydrolipoyl-H => dihydrolipoyl-E2 (M00883)
